Selenoamino acid metabolism in an organism or community that the file does not name
Subsystem of 1124 (emmaatlls/git_repository_emma), a genome-scale metabolic model of an organism or community that the file does not name. It holds 6 reactions and 5 genes.
The model file names no subsystems; reactions are grouped by the subsystem or pathway that their identifiers have in BiGG, VMH, KEGG or MetaCyc, so a group may be only a fragment of its pathway.

1. Se-Adenosylselenohomocysteine hydrolase (SEAHCYSHYD), EC 3.3.1.1
   H2O + Se-Adenosylselenohomocysteine → Adenosine + Selenohomocysteine  (cytosol)
   Genes: NDLJNA_01699
   MetaNetX MNXR104302

2. Se-Adenosylselenohomocysteine hydrolase (SEAHCYSHYD_1), EC 3.3.1.1
   H2O + Se-Adenosylselenohomocysteine ⇌ Adenosine + Selenohomocysteine  (cytosol)
   MetaNetX MNXR104302

3. Selenate adenylyltransferase (SELADT), EC 2.7.7.4
   ATP + H+ + Selenate → Adenylylselenate + Diphosphate  (cytosol)
   Genes: NDLJNA_01774
   MetaNetX MNXR104310

4. Adenylyl-selenate kinase (ADSELK), EC 2.7.1.25
   Adenylylselenate + ATP → 3'-Phosphoadenylylselenate + ADP + H+  (cytosol)
   Genes: NDLJNA_01774
   MetaNetX MNXR95491

5. O3-Acetyl-L-serine acetate-lyase (adding hydrogen sulfide), cytosol (ACSERL), EC 2.5.1.47
   O-Acetyl-L-serine + Selenide → Acetate + Selenocysteine  (cytosol)
   Genes: NDLJNA_00670
   KEGG R03601; MetaNetX MNXR95414

6. Selenocysteine lyase (nadph) (SELCYSLY3)
   NADPH + Selenocysteine → L-Alanine + NADP+ + Selenide  (cytosol)
   Genes: NDLJNA_02104 or NDLJNA_04376
   MetaNetX MNXR104313